Transport reactions in Homo sapiens (part 15 of 21)
Subsystem of blankName (saracardoso/Metabolic_Models), a genome-scale metabolic model of Homo sapiens. It holds 4034 reactions and 586 genes.

reaction | equation | compartment | EC | gene rule | PMID
MAR10359: Transport of Glycerol-2-Phosphate | 2 H+ [cytosol] + Glycerol 2-Phosphate [cytosol] → 2 H+ [extracellular] + Glycerol 2-Phosphate [extracellular] | several | - | - | - Closed in the default model.
MAR10366: Transport of Methylmalonate, Antiport with Phsophate | methylmalonate [cytosol] + Pi [extracellular] → Pi [cytosol] + methylmalonate [extracellular] | several | - | - | 18213522 Closed in the default model.
MAR10368: Transport of Hexadecanediocacid by FATP | ATP [cytosol] + H2O [cytosol] + Hexadecanediocacid [cytosol] → ADP [cytosol] + H+ [cytosol] + Pi [cytosol] + Hexadecanediocacid [extracellular] | several | - | - | 24653705, 9831619, 5555776, 23104810 Closed in the default model.
MAR10369: Transport of Hexadecanediocacid by Diffusion | Hexadecanediocacid [cytosol] ⇌ Hexadecanediocacid [extracellular] | several | - | - | 10331655, 11478366
MAR10370: Transport of Homogentisate | homogentisate [cytosol] ⇌ homogentisate [extracellular] | several | - | - | -
MAR10372: Transport of Homocitrulline | Homocitrulline [cytosol] ⇌ Homocitrulline [extracellular] | several | - | - | -
MAR10373: 3- (3-Hydroxyphenyl)Propionate Transport via Proton Symport, Reversible into Caco 2 Cells | H+ [extracellular] + 3-(3-Hydroxy-Phenyl)Propionate [extracellular] ⇌ H+ [cytosol] + 3-(3-Hydroxy-Phenyl)Propionate [cytosol] | several | - | - | 15479001, 12663291, 12739169
MAR10376: Transport of Hexanoate, Peroxisome | hexanoyl-CoA [peroxisome] → hexanoyl-CoA [cytosol] | several | - | - | - Closed in the default model.
MAR00169 | hexanoyl-CoA [cytosol] ⇌ hexanoyl-CoA [mitochondria] | several | - | DBI | -
MAR10375: Transport of Hexanoate, Cytosol | hexanoyl-CoA [cytosol] ⇌ hexanoyl-CoA [extracellular] | several | - | - | -
MAR10380: Transport of W-Carboxy Leukotriene B4, Active Transport | 20-COOH-LTB4 [cytosol] + ATP [cytosol] + H2O [cytosol] → ADP [cytosol] + H+ [cytosol] + Pi [cytosol] + 20-COOH-LTB4 [extracellular] | several | - | - | 7966417 Closed in the default model.
MAR10382: Transport of W-Hydroxyl Leukotriene B4, Intracellular Transport | 20-OH-LTB4 [endoplasmic reticulum] + ATP [endoplasmic reticulum] + H2O [endoplasmic reticulum] → 20-OH-LTB4 [cytosol] + ADP [endoplasmic reticulum] + H+ [endoplasmic reticulum] + Pi [endoplasmic reticulum] | several | - | - | 7966417 Closed in the default model.
MAR10381: Transport of W-Hydroxyl Leukotriene B4, Active Transport | 20-OH-LTB4 [cytosol] + ATP [cytosol] + H2O [cytosol] → ADP [cytosol] + H+ [cytosol] + Pi [cytosol] + 20-OH-LTB4 [extracellular] | several | - | - | 7966417 Closed in the default model.
MAR10384: Transport of L-Pipecolic Acid by Sodium Symport, Extracellular | Na+ [cytosol] + L-pipecolate [cytosol] ⇌ Na+ [extracellular] + L-pipecolate [extracellular] | several | - | - | 7464982
MAR10385: Transport of L-Pipecolic Acid by Sodium Symport, Intracellular | Na+ [cytosol] + L-pipecolate [cytosol] ⇌ L-pipecolate [peroxisome] + Na+ [peroxisome] | several | - | - | 7464982
MAR10386: Transport of Lathosterol, Energy Dependant | ATP [cytosol] + H2O [cytosol] + lathosterol [cytosol] → ADP [cytosol] + H+ [cytosol] + Pi [cytosol] + lathosterol [extracellular] | several | - | - | - Closed in the default model.
MAR10387: Transport of Lathosterol, Diffusion | lathosterol [cytosol] ⇌ lathosterol [extracellular] | several | - | - | -
MAR10388: Transport of (R)-Mevalonate | (R)-mevalonate [cytosol] ⇌ (R)-mevalonate [extracellular] | several | - | - | 3643925
MAR10391: Transport of N- (Omega)-Hydroxyarginine, Diffusion | N-(omega)-hydroxyarginine [cytosol] → N-(omega)-hydroxyarginine [extracellular] | several | - | - | - Closed in the default model.
MAR10393: Transport of Phenylacetate by Diffusion | phenylacetate [cytosol] ⇌ phenylacetate [extracellular] | several | - | - | -
MAR10394: Transport of Erythro-5-Hydroxy-L-Lysinium, Diffusion | L-hydroxylysine [cytosol] ⇌ L-hydroxylysine [extracellular] | several | - | - | -
MAR10396: Transport of O-Phospho-L-Serine, Diffusion | 3-phosphoserine [cytosol] ⇌ 3-phosphoserine [extracellular] | several | - | - | -
MAR10397: Transport of L-Saccharopinate, Intracellular | saccharopine [cytosol] → saccharopine [mitochondria] | several | - | - | - Closed in the default model.
MAR10398: Transport of L-Saccharopinate, Extracellular | saccharopine [cytosol] → saccharopine [extracellular] | several | - | - | - Closed in the default model.
MAR10399: Transport of Sebacic Acid by Diffusion | Sebacicacid [cytosol] ⇌ Sebacicacid [extracellular] | several | - | - | 20086080, 16829065, 19801636, 10446294
MAR10400: Transport of Suberic Acid by Diffusion | Suberic Acid [cytosol] ⇌ Suberic Acid [extracellular] | several | - | - | 20086080, 16829065, 19801636, 10446294
MAR10401: Transport of Cis-5, 8-Tetradecadienoic Acid, Active Transport | ATP [cytosol] + H2O [cytosol] + Cia-5,8, Tetradecadienoic Acid [cytosol] → ADP [cytosol] + H+ [cytosol] + Pi [cytosol] + Cia-5,8, Tetradecadienoic Acid [extracellular] | several | - | - | 24653705, 9831619, 5555776, 23104810 Closed in the default model.
MAR10402: Transport of Cis-5, 8-Tetradecadienoic Acid, Diffusion | Cia-5,8, Tetradecadienoic Acid [cytosol] → Cia-5,8, Tetradecadienoic Acid [extracellular] | several | - | - | - Closed in the default model.
MAR10404: Transport of L-Threonate by Active Transport | ATP [cytosol] + H2O [cytosol] + threonate [cytosol] → ADP [cytosol] + H+ [cytosol] + Pi [cytosol] + threonate [extracellular] | several | - | - | 10420182 Closed in the default model.
MAR10408: Transport of Urocanate | urocanate [cytosol] ⇌ urocanate [extracellular] | several | - | - | -
MAR10411: Transport of W-Hydroxyl Arachidonic Acid, Intracellular | 10-HETE [endoplasmic reticulum] + ATP [endoplasmic reticulum] + H2O [endoplasmic reticulum] → 10-HETE [cytosol] + ADP [endoplasmic reticulum] + H+ [endoplasmic reticulum] + Pi [endoplasmic reticulum] | several | - | - | 24653705, 9831619, 5555776, 23104810 Closed in the default model.
MAR10413: Transport of Acetyl Isoleucine, Intracellular | Acetyl Isoleucine (Chemspider Id: 9964364) [mitochondria] → Acetyl Isoleucine (Chemspider Id: 9964364) [cytosol] | several | - | - | - Closed in the default model.
MAR10414: Transport of Acetyl Isoleucine, Extracellular | Acetyl Isoleucine (Chemspider Id: 9964364) [cytosol] → Acetyl Isoleucine (Chemspider Id: 9964364) [extracellular] | several | - | - | - Closed in the default model.
MAR10417: Transport of Acetyl Leucine, Intracellular | N-Acetylleucine [mitochondria] → N-Acetylleucine [cytosol] | several | - | - | - Closed in the default model.
MAR10418: Transport of Acetyl Leucine, Extracellular | N-Acetylleucine [cytosol] → N-Acetylleucine [extracellular] | several | - | - | - Closed in the default model.
MAR10420: Transport of Acetyl Homoserine, Intracellular | Acetylhomoserine [mitochondria] → Acetylhomoserine [cytosol] | several | - | - | - Closed in the default model.
MAR10421: Transport of Acetyl Homoserine, Extracellular | Acetylhomoserine [cytosol] → Acetylhomoserine [extracellular] | several | - | - | - Closed in the default model.
MAR10423: Transport of Phenylacetylglycine, Extracellular | Phenylacetylglycine_phacgly [cytosol] → Phenylacetylglycine_phacgly [extracellular] | several | - | - | - Closed in the default model.
MAR10425: Transport of Estriol | ATP [cytosol] + estriol [cytosol] + H2O [cytosol] → ADP [cytosol] + estriol [extracellular] + H+ [cytosol] + Pi [cytosol] | several | - | - | 19489700 Closed in the default model.
MAR10465: P-Cresol Uptake into the Liver | P-Cresol [extracellular] → P-Cresol [cytosol] | several | - | - | 21343587 Closed in the default model.
MAR10481: Transport of Trehalose, Reversible | trehalose [extracellular] → trehalose [cytosol] | several | - | - | 12065209 Closed in the default model.
MAR10482: Transport of 16Alpha-Hydroxyestrone | 16alpha-hydroxyestrone [cytosol] ⇌ 16alpha-hydroxyestrone [extracellular] | several | - | - | 24870542
MAR10484: Transport of Maltotetraose, Reversible | maltotetraose [extracellular] ⇌ maltotetraose [cytosol] | several | - | - | 24870542
MAR10488: Transport of 6,7-Dihydrobiopterin | dihydrobiopterin [cytosol] ⇌ dihydrobiopterin [extracellular] | several | - | - | 24870542
MAR10739: Transport of AlaArgCys, Extracellular | H+ [extracellular] + Alanyl-Arginyl-Cysteine [extracellular] → H+ [cytosol] + Alanyl-Arginyl-Cysteine [cytosol] | several | - | SLC15A1 or SLC15A2 | - Closed in the default model.
MAR10740: Transport of AlaArgGly, Extracellular | H+ [extracellular] + Alanyl-Arginyl-Glycine [extracellular] → H+ [cytosol] + Alanyl-Arginyl-Glycine [cytosol] | several | - | SLC15A1 or SLC15A2 | - Closed in the default model.
MAR10741: Transport of AlaAsnLeu, Extracellular | H+ [extracellular] + Alanyl-Asparaginyl-Leucine [extracellular] → H+ [cytosol] + Alanyl-Asparaginyl-Leucine [cytosol] | several | - | SLC15A1 or SLC15A2 | - Closed in the default model.
MAR10742: Transport of AlaGlyLys, Extracellular | H+ [extracellular] + Alanyl-Glycyl-Lysine [extracellular] → H+ [cytosol] + Alanyl-Glycyl-Lysine [cytosol] | several | - | SLC15A1 or SLC15A2 | - Closed in the default model.
MAR10743: Transport of AlaHisAla, Extracellular | H+ [extracellular] + Alanyl-Histidyl-Alanine [extracellular] → H+ [cytosol] + Alanyl-Histidyl-Alanine [cytosol] | several | - | SLC15A1 or SLC15A2 | - Closed in the default model.
MAR10744: Transport of AlaLysThr, Extracellular | H+ [extracellular] + Alanyl-Lysine-Threonine [extracellular] → H+ [cytosol] + Alanyl-Lysine-Threonine [cytosol] | several | - | SLC15A1 or SLC15A2 | - Closed in the default model.
MAR10745: Transport of ArgAlaAla, Extracellular | H+ [extracellular] + Arginyl-Alanyl-Alanine [extracellular] → H+ [cytosol] + Arginyl-Alanyl-Alanine [cytosol] | several | - | SLC15A1 or SLC15A2 | - Closed in the default model.
MAR10746: Transport of ArgAlaPhe, Extracellular | H+ [extracellular] + Arginyl-Alanine-Phenylalanine [extracellular] → H+ [cytosol] + Arginyl-Alanine-Phenylalanine [cytosol] | several | - | SLC15A1 or SLC15A2 | - Closed in the default model.
MAR10747: Transport of ArgAlaThr, Extracellular | H+ [extracellular] + Arginyl-Alanyl-Threonine [extracellular] → H+ [cytosol] + Arginyl-Alanyl-Threonine [cytosol] | several | - | SLC15A1 or SLC15A2 | - Closed in the default model.
MAR10748: Transport of ArgArg, Extracellular | H+ [extracellular] + Arginyl-Arginine [extracellular] → H+ [cytosol] + Arginyl-Arginine [cytosol] | several | - | SLC15A1 or SLC15A2 | - Closed in the default model.
MAR10749: Transport of ArgArgLys, Extracellular | H+ [extracellular] + Arginyl-Arginyl-Lysine [extracellular] → H+ [cytosol] + Arginyl-Arginyl-Lysine [cytosol] | several | - | SLC15A1 or SLC15A2 | - Closed in the default model.
MAR10750: Transport of ArgArgMet, Extracellular | H+ [extracellular] + Arginyl-Arginyl-Metheonine [extracellular] → H+ [cytosol] + Arginyl-Arginyl-Metheonine [cytosol] | several | - | SLC15A1 or SLC15A2 | - Closed in the default model.
MAR10751: Transport of ArgCysGly, Extracellular | H+ [extracellular] + Arginyl-Cystinyl-Glycine [extracellular] → H+ [cytosol] + Arginyl-Cystinyl-Glycine [cytosol] | several | - | SLC15A1 or SLC15A2 | - Closed in the default model.
MAR10752: Transport of ArgCysSer, Extracellular | H+ [extracellular] + Arginyl-Cystinyl-Serine [extracellular] → H+ [cytosol] + Arginyl-Cystinyl-Serine [cytosol] | several | - | SLC15A1 or SLC15A2 | - Closed in the default model.
MAR10753: Transport of ArgGluGlu, Extracellular | H+ [extracellular] + Arginyl-Glutamyl-Glutamate [extracellular] → H+ [cytosol] + Arginyl-Glutamyl-Glutamate [cytosol] | several | - | SLC15A1 or SLC15A2 | - Closed in the default model.
MAR10754: Transport of ArgGluPro, Extracellular | H+ [extracellular] + Arginyl-Glutamyl-Proline [extracellular] → H+ [cytosol] + Arginyl-Glutamyl-Proline [cytosol] | several | - | SLC15A1 or SLC15A2 | - Closed in the default model.
MAR10755: Transport of ArgGlyGly, Extracellular | H+ [extracellular] + Arginyl-Glycyl-Glycine [extracellular] → H+ [cytosol] + Arginyl-Glycyl-Glycine [cytosol] | several | - | SLC15A1 or SLC15A2 | - Closed in the default model.
MAR10756: Transport of ArgHisThr, Extracellular | H+ [extracellular] + Arginyl-Histidyl-Threonine [extracellular] → H+ [cytosol] + Arginyl-Histidyl-Threonine [cytosol] | several | - | SLC15A1 or SLC15A2 | - Closed in the default model.
MAR10757: Transport of ArgLeuPhe, Extracellular | H+ [extracellular] + Arginyl-Leucyl-Phenylalanine [extracellular] → H+ [cytosol] + Arginyl-Leucyl-Phenylalanine [cytosol] | several | - | SLC15A1 or SLC15A2 | - Closed in the default model.
MAR10758: Transport of ArgLysAsp, Extracellular | H+ [extracellular] + Arginyl-Lysyl-Aspartate [extracellular] → H+ [cytosol] + Arginyl-Lysyl-Aspartate [cytosol] | several | - | SLC15A1 or SLC15A2 | - Closed in the default model.
MAR10759: Transport of ArgPheArg, Extracellular | H+ [extracellular] + Arginyl-Phenylalanine-Arginine [extracellular] → H+ [cytosol] + Arginyl-Phenylalanine-Arginine [cytosol] | several | - | SLC15A1 or SLC15A2 | - Closed in the default model.
MAR10760: Transport of ArgProMet, Extracellular | H+ [extracellular] + Arginyl-Prolyl-Methionine [extracellular] → H+ [cytosol] + Arginyl-Prolyl-Methionine [cytosol] | several | - | SLC15A1 or SLC15A2 | - Closed in the default model.
MAR10761: Transport of ArgProThr, Extracellular | H+ [extracellular] + Arginyl-Prolyl-Threonine [extracellular] → H+ [cytosol] + Arginyl-Prolyl-Threonine [cytosol] | several | - | SLC15A1 or SLC15A2 | - Closed in the default model.
MAR10762: Transport of ArgSerSer, Extracellular | H+ [extracellular] + Arginyl-Seryl-Serine [extracellular] → H+ [cytosol] + Arginyl-Seryl-Serine [cytosol] | several | - | SLC15A1 or SLC15A2 | - Closed in the default model.
MAR10763: Transport of ArgtyrVal, Extracellular | H+ [extracellular] + Argtyrval [extracellular] → H+ [cytosol] + Argtyrval [cytosol] | several | - | SLC15A1 or SLC15A2 | - Closed in the default model.
MAR10764: Transport of ArgValCys, Extracellular | H+ [extracellular] + Arginyl-Valyl-Cysteine [extracellular] → H+ [cytosol] + Arginyl-Valyl-Cysteine [cytosol] | several | - | SLC15A1 or SLC15A2 | - Closed in the default model.
MAR10765: Transport of ArgValTrp, Extracellular | H+ [extracellular] + Arginyl-Valyl-Tryptophan [extracellular] → H+ [cytosol] + Arginyl-Valyl-Tryptophan [cytosol] | several | - | SLC15A1 or SLC15A2 | - Closed in the default model.
MAR10766: Transport of AsnAsnArg, Extracellular | H+ [extracellular] + Asparaginyl-Asparaginyl-Arginine [extracellular] → H+ [cytosol] + Asparaginyl-Asparaginyl-Arginine [cytosol] | several | - | SLC15A1 or SLC15A2 | - Closed in the default model.
MAR10767: Transport of AsnCysCys, Extracellular | H+ [extracellular] + Asparaginyl-Cysteinyl-Cysteine [extracellular] → H+ [cytosol] + Asparaginyl-Cysteinyl-Cysteine [cytosol] | several | - | SLC15A1 or SLC15A2 | - Closed in the default model.
MAR10768: Transport of AsnMetPro, Extracellular | H+ [extracellular] + Asparaginyl-Methionyl-Proline [extracellular] → H+ [cytosol] + Asparaginyl-Methionyl-Proline [cytosol] | several | - | SLC15A1 or SLC15A2 | - Closed in the default model.
MAR10769: Transport of AsnPheAsp, Extracellular | H+ [extracellular] + Asparaginyl-Phenylalanyl-Aspartate [extracellular] → H+ [cytosol] + Asparaginyl-Phenylalanyl-Aspartate [cytosol] | several | - | SLC15A1 or SLC15A2 | - Closed in the default model.
MAR10770: Transport of AsnPheCys, Extracellular | H+ [extracellular] + Asparaginyl-Phenylalanyl-Cysteine [extracellular] → H+ [cytosol] + Asparaginyl-Phenylalanyl-Cysteine [cytosol] | several | - | SLC15A1 or SLC15A2 | - Closed in the default model.
MAR10771: Transport of AsntyrGly, Extracellular | H+ [extracellular] + Asparaginyl-Tyrosyl-Glycine [extracellular] → H+ [cytosol] + Asparaginyl-Tyrosyl-Glycine [cytosol] | several | - | SLC15A1 or SLC15A2 | - Closed in the default model.
MAR10772: Transport of AsntyrPhe, Extracellular | H+ [extracellular] + Asparaginyl-Tyrosyl-Phenylalanine [extracellular] → H+ [cytosol] + Asparaginyl-Tyrosyl-Phenylalanine [cytosol] | several | - | SLC15A1 or SLC15A2 | - Closed in the default model.
MAR10773: Transport of AsntyrThr, Extracellular | H+ [extracellular] + Asparaginyl-Tyrosyl-Threonine [extracellular] → H+ [cytosol] + Asparaginyl-Tyrosyl-Threonine [cytosol] | several | - | SLC15A1 or SLC15A2 | - Closed in the default model.
MAR10774: Transport of AspAlaArg, Extracellular | H+ [extracellular] + Asparaginyl-Alanyl-Arginine [extracellular] → H+ [cytosol] + Asparaginyl-Alanyl-Arginine [cytosol] | several | - | SLC15A1 or SLC15A2 | - Closed in the default model.
MAR10775: Transport of AspAsnGlu, Extracellular | H+ [extracellular] + Aspartyl-Asparaginyl-Glutamate [extracellular] → H+ [cytosol] + Aspartyl-Asparaginyl-Glutamate [cytosol] | several | - | SLC15A1 or SLC15A2 | - Closed in the default model.
MAR10776: Transport of AspGlu, Extracellular | H+ [extracellular] + Aspartyl-Glutamate [extracellular] → H+ [cytosol] + Aspartyl-Glutamate [cytosol] | several | - | SLC15A1 or SLC15A2 | - Closed in the default model.
MAR10777: Transport of AspGluPro, Extracellular | H+ [extracellular] + Aspartyl-Glutamyl-Proline [extracellular] → H+ [cytosol] + Aspartyl-Glutamyl-Proline [cytosol] | several | - | SLC15A1 or SLC15A2 | - Closed in the default model.
MAR10778: Transport of AspGluTrp, Extracellular | H+ [extracellular] + Aspartyl-Glutamyl-Tryptophan [extracellular] → H+ [cytosol] + Aspartyl-Glutamyl-Tryptophan [cytosol] | several | - | SLC15A1 or SLC15A2 | - Closed in the default model.
MAR10779: Transport of AspHisCys, Extracellular | H+ [extracellular] + Aspartyl-Histidyl-Cysteine [extracellular] → H+ [cytosol] + Aspartyl-Histidyl-Cysteine [cytosol] | several | - | SLC15A1 or SLC15A2 | - Closed in the default model.
MAR10780: Transport of AspHisPro, Extracellular | H+ [extracellular] + Aspartyl-Histidyl-Proline [extracellular] → H+ [cytosol] + Aspartyl-Histidyl-Proline [cytosol] | several | - | SLC15A1 or SLC15A2 | - Closed in the default model.
MAR10781: Transport of AspLysGlu, Extracellular | H+ [extracellular] + Aspartyl-Lysyl-Glutamate [extracellular] → H+ [cytosol] + Aspartyl-Lysyl-Glutamate [cytosol] | several | - | SLC15A1 or SLC15A2 | - Closed in the default model.
MAR10782: Transport of AspLysHis, Extracellular | H+ [extracellular] + Aspartyl-Lysyl-Histidine [extracellular] → H+ [cytosol] + Aspartyl-Lysyl-Histidine [cytosol] | several | - | SLC15A1 or SLC15A2 | - Closed in the default model.
MAR10783: Transport of AspMetAsp, Extracellular | H+ [extracellular] + Aspartyl-Methionyl-Aspartate [extracellular] → H+ [cytosol] + Aspartyl-Methionyl-Aspartate [cytosol] | several | - | SLC15A1 or SLC15A2 | - Closed in the default model.
MAR10784: Transport of AspProLys, Extracellular | H+ [extracellular] + Aspartyl-Prolyl-Lysine [extracellular] → H+ [cytosol] + Aspartyl-Prolyl-Lysine [cytosol] | several | - | SLC15A1 or SLC15A2 | - Closed in the default model.
MAR10785: Transport of AspValAsn, Extracellular | H+ [extracellular] + Aspartyl-Valyl-Asparagine [extracellular] → H+ [cytosol] + Aspartyl-Valyl-Asparagine [cytosol] | several | - | SLC15A1 or SLC15A2 | - Closed in the default model.
MAR10786: Transport of CysAsnMet, Extracellular | H+ [extracellular] + Cystyl-Asparaginyl-Methionine [extracellular] → H+ [cytosol] + Cystyl-Asparaginyl-Methionine [cytosol] | several | - | SLC15A1 or SLC15A2 | - Closed in the default model.
MAR10787: Transport of CysAspPhe, Extracellular | H+ [extracellular] + Cystyl-Aspartyl-Phenylalanine [extracellular] → H+ [cytosol] + Cystyl-Aspartyl-Phenylalanine [cytosol] | several | - | SLC15A1 or SLC15A2 | - Closed in the default model.
MAR10788: Transport of CysCys, Extracellular | H+ [extracellular] + Cystyl-Cysteine [extracellular] → H+ [cytosol] + Cystyl-Cysteine [cytosol] | several | - | SLC15A1 or SLC15A2 | - Closed in the default model.
MAR10789: Transport of CysGlnMet, Extracellular | H+ [extracellular] + Cystyl-Glutaminyl-Methionine [extracellular] → H+ [cytosol] + Cystyl-Glutaminyl-Methionine [cytosol] | several | - | SLC15A1 or SLC15A2 | - Closed in the default model.
MAR10790: Transport of CysGluHis, Extracellular | H+ [extracellular] + Cystyl-Glutamyl-Histidine [extracellular] → H+ [cytosol] + Cystyl-Glutamyl-Histidine [cytosol] | several | - | SLC15A1 or SLC15A2 | - Closed in the default model.
MAR10791: Transport of CysGluTrp, Extracellular | H+ [extracellular] + Cystyl-Glutamyl-Tryptophan [extracellular] → H+ [cytosol] + Cystyl-Glutamyl-Tryptophan [cytosol] | several | - | SLC15A1 or SLC15A2 | - Closed in the default model.
MAR10792: Transport of CysLeuThr, Extracellular | H+ [extracellular] + Cystyl-Leucyl-Threonine [extracellular] → H+ [cytosol] + Cystyl-Leucyl-Threonine [cytosol] | several | - | SLC15A1 or SLC15A2 | - Closed in the default model.
MAR10793: Transport of CysSerMet, Extracellular | H+ [extracellular] + Cystyl-Seryl-Methionine [extracellular] → H+ [cytosol] + Cystyl-Seryl-Methionine [cytosol] | several | - | SLC15A1 or SLC15A2 | - Closed in the default model.
MAR10794: Transport of CystyrAsn, Extracellular | H+ [extracellular] + Cystyl-Tyrosyl-Asparagine [extracellular] → H+ [cytosol] + Cystyl-Tyrosyl-Asparagine [cytosol] | several | - | SLC15A1 or SLC15A2 | - Closed in the default model.
MAR10795: Transport of GlnAsnGln, Extracellular | H+ [extracellular] + Glutaminyl-Asparaginyl-Glutamine [extracellular] → H+ [cytosol] + Glutaminyl-Asparaginyl-Glutamine [cytosol] | several | - | SLC15A1 or SLC15A2 | - Closed in the default model.
MAR10796: Transport of GlnHisHis, Extracellular | H+ [extracellular] + Glutaminyl-Histidyl-Histidine [extracellular] → H+ [cytosol] + Glutaminyl-Histidyl-Histidine [cytosol] | several | - | SLC15A1 or SLC15A2 | - Closed in the default model.
MAR10797: Transport of GlnHisLys, Extracellular | H+ [extracellular] + Glutaminyl-Histidyl-Lysine [extracellular] → H+ [cytosol] + Glutaminyl-Histidyl-Lysine [cytosol] | several | - | SLC15A1 or SLC15A2 | - Closed in the default model.
MAR10798: Transport of GlnLysLys, Extracellular | H+ [extracellular] + Glutaminyl-Lysyl-Lysine [extracellular] → H+ [cytosol] + Glutaminyl-Lysyl-Lysine [cytosol] | several | - | SLC15A1 or SLC15A2 | - Closed in the default model.
MAR10799: Transport of GlnLysTrp, Extracellular | H+ [extracellular] + Glutaminyl-Lysyl-Tryptophan [extracellular] → H+ [cytosol] + Glutaminyl-Lysyl-Tryptophan [cytosol] | several | - | SLC15A1 or SLC15A2 | - Closed in the default model.
MAR10800: Transport of GlnProGlu, Extracellular | H+ [extracellular] + Glutaminyl-Prolyl-Glutamate [extracellular] → H+ [cytosol] + Glutaminyl-Prolyl-Glutamate [cytosol] | several | - | SLC15A1 or SLC15A2 | - Closed in the default model.
MAR10801: Transport of GlnTrpGlu, Extracellular | H+ [extracellular] + Glutaminyl-Tryptophanyl-Glutamate [extracellular] → H+ [cytosol] + Glutaminyl-Tryptophanyl-Glutamate [cytosol] | several | - | SLC15A1 or SLC15A2 | - Closed in the default model.
MAR10802: Transport of GlntyrLeu, Extracellular | H+ [extracellular] + Glutaminyl-Tyrosyl-Leucine [extracellular] → H+ [cytosol] + Glutaminyl-Tyrosyl-Leucine [cytosol] | several | - | SLC15A1 or SLC15A2 | - Closed in the default model.
MAR10803: Transport of GluArgLeu, Extracellular | H+ [extracellular] + Glutaminyl-Arginyl-Leucine [extracellular] → H+ [cytosol] + Glutaminyl-Arginyl-Leucine [cytosol] | several | - | SLC15A1 or SLC15A2 | - Closed in the default model.
MAR10804: Transport of GluAsnLeu, Extracellular | H+ [extracellular] + Glutaminyl-Asparaginyl-Leucine [extracellular] → H+ [cytosol] + Glutaminyl-Asparaginyl-Leucine [cytosol] | several | - | SLC15A1 or SLC15A2 | - Closed in the default model.
MAR10805: Transport of GluGlu, Extracellular | H+ [extracellular] + Glutamyl-Glutamate [extracellular] → H+ [cytosol] + Glutamyl-Glutamate [cytosol] | several | - | SLC15A1 or SLC15A2 | - Closed in the default model.
MAR10806: Transport of GluIleLys, Extracellular | H+ [extracellular] + Glutamyl-Isoleucyl-Lysine [extracellular] → H+ [cytosol] + Glutamyl-Isoleucyl-Lysine [cytosol] | several | - | SLC15A1 or SLC15A2 | - Closed in the default model.
MAR10807: Transport of GluLeu, Extracellular | H+ [extracellular] + Glutamyl-Leucine [extracellular] → H+ [cytosol] + Glutamyl-Leucine [cytosol] | several | - | SLC15A1 or SLC15A2 | - Closed in the default model.
MAR10808: Transport of GluMet, Extracellular | H+ [extracellular] + Glutamyl-Methionine [extracellular] → H+ [cytosol] + Glutamyl-Methionine [cytosol] | several | - | SLC15A1 or SLC15A2 | - Closed in the default model.
MAR10809: Transport of GluMetHis, Extracellular | H+ [extracellular] + Glutamyl-Methioninyl-Histidine [extracellular] → H+ [cytosol] + Glutamyl-Methioninyl-Histidine [cytosol] | several | - | SLC15A1 or SLC15A2 | - Closed in the default model.
MAR10810: Transport of GluThr, Extracellular | H+ [extracellular] + Glutamyl-Threonine [extracellular] → H+ [cytosol] + Glutamyl-Threonine [cytosol] | several | - | SLC15A1 or SLC15A2 | - Closed in the default model.
MAR10811: Transport of GluThrLys, Extracellular | H+ [extracellular] + Glutamyl-Threonyl-Lysine [extracellular] → H+ [cytosol] + Glutamyl-Threonyl-Lysine [cytosol] | several | - | SLC15A1 or SLC15A2 | - Closed in the default model.
MAR10812: Transport of GluTrpAla, Extracellular | H+ [extracellular] + Glutamyl-Tryptophanyl-Alanine [extracellular] → H+ [cytosol] + Glutamyl-Tryptophanyl-Alanine [cytosol] | several | - | SLC15A1 or SLC15A2 | - Closed in the default model.
MAR10813: Transport of GlyHisAsn, Extracellular | H+ [extracellular] + Glycyl-Histidyl-Asparagine [extracellular] → H+ [cytosol] + Glycyl-Histidyl-Asparagine [cytosol] | several | - | SLC15A1 or SLC15A2 | - Closed in the default model.
MAR10814: Transport of GlyHisLys, Extracellular | H+ [extracellular] + Glycyl-Histidyl-Lysine [extracellular] → H+ [cytosol] + Glycyl-Histidyl-Lysine [cytosol] | several | - | SLC15A1 or SLC15A2 | - Closed in the default model.
MAR10815: Transport of GlyLysCys, Extracellular | H+ [extracellular] + Glycyl-Lysyl-Cysteine [extracellular] → H+ [cytosol] + Glycyl-Lysyl-Cysteine [cytosol] | several | - | SLC15A1 or SLC15A2 | - Closed in the default model.
MAR10816: Transport of GlyLysPhe, Extracellular | H+ [extracellular] + Glycyl-Lysyl-Phenylalanine [extracellular] → H+ [cytosol] + Glycyl-Lysyl-Phenylalanine [cytosol] | several | - | SLC15A1 or SLC15A2 | - Closed in the default model.
MAR10817: Transport of GlytyrLys, Extracellular | H+ [extracellular] + Glycyl-Tyrosyl-Lysine [extracellular] → H+ [cytosol] + Glycyl-Tyrosyl-Lysine [cytosol] | several | - | SLC15A1 or SLC15A2 | - Closed in the default model.
MAR10818: Transport of GlyValHis, Extracellular | H+ [extracellular] + Glycyl-Valyl-Histidine [extracellular] → H+ [cytosol] + Glycyl-Valyl-Histidine [cytosol] | several | - | SLC15A1 or SLC15A2 | - Closed in the default model.
MAR10819: Transport of HisArgCys, Extracellular | H+ [extracellular] + Histidyl-Arginyl-Cysteine [extracellular] → H+ [cytosol] + Histidyl-Arginyl-Cysteine [cytosol] | several | - | SLC15A1 or SLC15A2 | - Closed in the default model.
MAR10820: Transport of HisArgSer, Extracellular | H+ [extracellular] + Histidyl-Arginyl-Serine [extracellular] → H+ [cytosol] + Histidyl-Arginyl-Serine [cytosol] | several | - | SLC15A1 or SLC15A2 | - Closed in the default model.
MAR10821: Transport of HisAsp, Extracellular | H+ [extracellular] + Histidyl-Aspartate [extracellular] → H+ [cytosol] + Histidyl-Aspartate [cytosol] | several | - | SLC15A1 or SLC15A2 | - Closed in the default model.
MAR10822: Transport of HisCysCys, Extracellular | H+ [extracellular] + Histidyl-Cystyl-Cysteine [extracellular] → H+ [cytosol] + Histidyl-Cystyl-Cysteine [cytosol] | several | - | SLC15A1 or SLC15A2 | - Closed in the default model.
MAR10823: Transport of HisGlnAla, Extracellular | H+ [extracellular] + Histidyl-Glutaminyl-Alanine [extracellular] → H+ [cytosol] + Histidyl-Glutaminyl-Alanine [cytosol] | several | - | SLC15A1 or SLC15A2 | - Closed in the default model.
MAR10824: Transport of HisGlu, Extracellular | H+ [extracellular] + Histidyl-Glutamate [extracellular] → H+ [cytosol] + Histidyl-Glutamate [cytosol] | several | - | SLC15A1 or SLC15A2 | - Closed in the default model.
MAR10825: Transport of HisGluGln, Extracellular | H+ [extracellular] + Histidyl-Glutamyl-Glutamine [extracellular] → H+ [cytosol] + Histidyl-Glutamyl-Glutamine [cytosol] | several | - | SLC15A1 or SLC15A2 | - Closed in the default model.
MAR10826: Transport of HisGlyLys, Extracellular | H+ [extracellular] + Histidyl-Lysyl-Lysine [extracellular] → H+ [cytosol] + Histidyl-Lysyl-Lysine [cytosol] | several | - | SLC15A1 or SLC15A2 | - Closed in the default model.
MAR10827: Transport of HisHisLys, Extracellular | H+ [extracellular] + Histidyl-Histidyl-Lysine [extracellular] → H+ [cytosol] + Histidyl-Histidyl-Lysine [cytosol] | several | - | SLC15A1 or SLC15A2 | - Closed in the default model.
MAR10828: Transport of HisLysAla, Extracellular | H+ [extracellular] + Histidyl-Lysyl-Alanine [extracellular] → H+ [cytosol] + Histidyl-Lysyl-Alanine [cytosol] | several | - | SLC15A1 or SLC15A2 | - Closed in the default model.
MAR10829: Transport of HisLysGlu, Extracellular | H+ [extracellular] + Histidyl-Lysyl-Glutamate [extracellular] → H+ [cytosol] + Histidyl-Lysyl-Glutamate [cytosol] | several | - | SLC15A1 or SLC15A2 | - Closed in the default model.
MAR10830: Transport of HisLysIle, Extracellular | H+ [extracellular] + Histidyl-Lysyl-Isoleucine [extracellular] → H+ [cytosol] + Histidyl-Lysyl-Isoleucine [cytosol] | several | - | SLC15A1 or SLC15A2 | - Closed in the default model.
MAR10831: Transport of HisLysThr, Extracellular | H+ [extracellular] + Histidyl-Lysyl-Threonine [extracellular] → H+ [cytosol] + Histidyl-Lysyl-Threonine [cytosol] | several | - | SLC15A1 or SLC15A2 | - Closed in the default model.
MAR10832: Transport of HisLysVal, Extracellular | H+ [extracellular] + Histidyl-Lysyl-Valine [extracellular] → H+ [cytosol] + Histidyl-Lysyl-Valine [cytosol] | several | - | SLC15A1 or SLC15A2 | - Closed in the default model.
MAR10833: Transport of HisMet, Extracellular | H+ [extracellular] + Histidyl-Methionine [extracellular] → H+ [cytosol] + Histidyl-Methionine [cytosol] | several | - | SLC15A1 or SLC15A2 | - Closed in the default model.
MAR10834: Transport of HisMetGln, Extracellular | H+ [extracellular] + Histidyl-Methionyl-Glutamine [extracellular] → H+ [cytosol] + Histidyl-Methionyl-Glutamine [cytosol] | several | - | SLC15A1 or SLC15A2 | - Closed in the default model.
MAR10835: Transport of HisPheArg, Extracellular | H+ [extracellular] + Histidyl-Phenylalanyl-Arginine [extracellular] → H+ [cytosol] + Histidyl-Phenylalanyl-Arginine [cytosol] | several | - | SLC15A1 or SLC15A2 | - Closed in the default model.
MAR10836: Transport of HisProLys, Extracellular | H+ [extracellular] + Histidyl-Prolyl-Lysine [extracellular] → H+ [cytosol] + Histidyl-Prolyl-Lysine [cytosol] | several | - | SLC15A1 or SLC15A2 | - Closed in the default model.
MAR10837: Transport of HisTrpHis, Extracellular | H+ [extracellular] + Histidyl-Tryptophanyl-Histidine [extracellular] → H+ [cytosol] + Histidyl-Tryptophanyl-Histidine [cytosol] | several | - | SLC15A1 or SLC15A2 | - Closed in the default model.
MAR10838: Transport of IleArgIle, Extracellular | H+ [extracellular] + Isoleucyl-Arginyl-Isoleucine [extracellular] → H+ [cytosol] + Isoleucyl-Arginyl-Isoleucine [cytosol] | several | - | SLC15A1 or SLC15A2 | - Closed in the default model.
MAR10839: Transport of IleAsnHis, Extracellular | H+ [extracellular] + Isoleucyl-Asparaginyl-Histidine [extracellular] → H+ [cytosol] + Isoleucyl-Asparaginyl-Histidine [cytosol] | several | - | SLC15A1 or SLC15A2 | - Closed in the default model.
MAR10840: Transport of IleAsp, Extracellular | H+ [extracellular] + Isolecyl-Aspartate [extracellular] → H+ [cytosol] + Isolecyl-Aspartate [cytosol] | several | - | SLC15A1 or SLC15A2 | - Closed in the default model.
MAR10841: Transport of IleGlnGlu, Extracellular | H+ [extracellular] + Isolecyl-Glutaminyl-Glutamate [extracellular] → H+ [cytosol] + Isolecyl-Glutaminyl-Glutamate [cytosol] | several | - | SLC15A1 or SLC15A2 | - Closed in the default model.
MAR10842: Transport of IleGlyArg, Extracellular | H+ [extracellular] + Isolecyl-Glycyl-Arginine [extracellular] → H+ [cytosol] + Isolecyl-Glycyl-Arginine [cytosol] | several | - | SLC15A1 or SLC15A2 | - Closed in the default model.
MAR10843: Transport of IleProLys, Extracellular | H+ [extracellular] + Isolecyl-Prolyl-Lysine [extracellular] → H+ [cytosol] + Isolecyl-Prolyl-Lysine [cytosol] | several | - | SLC15A1 or SLC15A2 | - Closed in the default model.
MAR10844: Transport of IleSerArg, Extracellular | H+ [extracellular] + Isolecyl-Seryl-Arginine [extracellular] → H+ [cytosol] + Isolecyl-Seryl-Arginine [cytosol] | several | - | SLC15A1 or SLC15A2 | - Closed in the default model.
MAR10845: Transport of IleTrptyr, Extracellular | H+ [extracellular] + Isolecyl-Tryptophanyl-Tyrosine [extracellular] → H+ [cytosol] + Isolecyl-Tryptophanyl-Tyrosine [cytosol] | several | - | SLC15A1 or SLC15A2 | - Closed in the default model.
MAR10846: Transport of LeuAlaArg, Extracellular | H+ [extracellular] + Leucyl-Alanyl-Arginine [extracellular] → H+ [cytosol] + Leucyl-Alanyl-Arginine [cytosol] | several | - | SLC15A1 or SLC15A2 | - Closed in the default model.
MAR10847: Transport of LeuAsnAsp, Extracellular | H+ [extracellular] + Leucyl-Asparaginyl-Aspartate [extracellular] → H+ [cytosol] + Leucyl-Asparaginyl-Aspartate [cytosol] | several | - | SLC15A1 or SLC15A2 | - Closed in the default model.
MAR10848: Transport of LeuAspLys, Extracellular | H+ [extracellular] + Leucyl-Aspartyl-Lysine [extracellular] → H+ [cytosol] + Leucyl-Aspartyl-Lysine [cytosol] | several | - | SLC15A1 or SLC15A2 | - Closed in the default model.
MAR10849: Transport of LeuLeuTrp, Extracellular | H+ [extracellular] + Leucyl-Leucyl-Tryptophan [extracellular] → H+ [cytosol] + Leucyl-Leucyl-Tryptophan [cytosol] | several | - | SLC15A1 or SLC15A2 | - Closed in the default model.
MAR10850: Transport of LeuPro, Extracellular | H+ [extracellular] + Leucyl-Proline [extracellular] → H+ [cytosol] + Leucyl-Proline [cytosol] | several | - | SLC15A1 or SLC15A2 | - Closed in the default model.
MAR10851: Transport of LeuProArg, Extracellular | H+ [extracellular] + Leucyl-Prolyl-Arginine [extracellular] → H+ [cytosol] + Leucyl-Prolyl-Arginine [cytosol] | several | - | SLC15A1 or SLC15A2 | - Closed in the default model.
MAR10852: Transport of LeuSerTrp, Extracellular | H+ [extracellular] + Leucyl-Seryl-Tryptophan [extracellular] → H+ [cytosol] + Leucyl-Seryl-Tryptophan [cytosol] | several | - | SLC15A1 or SLC15A2 | - Closed in the default model.
MAR10853: Transport of LeuTrp, Extracellular | H+ [extracellular] + Leucyl-Tryptophan [extracellular] → H+ [cytosol] + Leucyl-Tryptophan [cytosol] | several | - | SLC15A1 or SLC15A2 | - Closed in the default model.
MAR10854: Transport of LeuTrpArg, Extracellular | H+ [extracellular] + Leucyl-Tryptophanyl-Arginine [extracellular] → H+ [cytosol] + Leucyl-Tryptophanyl-Arginine [cytosol] | several | - | SLC15A1 or SLC15A2 | - Closed in the default model.
MAR10855: Transport of Leutyrtyr, Extracellular | H+ [extracellular] + Leucyl-Tyrosyl-Tyrosine [extracellular] → H+ [cytosol] + Leucyl-Tyrosyl-Tyrosine [cytosol] | several | - | SLC15A1 or SLC15A2 | - Closed in the default model.
MAR10856: Transport of LeuVal, Extracellular | H+ [extracellular] + Leucyl-Valine [extracellular] → H+ [cytosol] + Leucyl-Valine [cytosol] | several | - | SLC15A1 or SLC15A2 | - Closed in the default model.
MAR10857: Transport of LysArgLeu, Extracellular | H+ [extracellular] + Lysyl-Arginyl-Leucine [extracellular] → H+ [cytosol] + Lysyl-Arginyl-Leucine [cytosol] | several | - | SLC15A1 or SLC15A2 | - Closed in the default model.
MAR10858: Transport of LysCysHis, Extracellular | H+ [extracellular] + Lysyl-Cysteinyl-Histidine [extracellular] → H+ [cytosol] + Lysyl-Cysteinyl-Histidine [cytosol] | several | - | SLC15A1 or SLC15A2 | - Closed in the default model.
MAR10859: Transport of LysGlnPhe, Extracellular | H+ [extracellular] + Lysyl-Glutaminyl-Phenylalanine [extracellular] → H+ [cytosol] + Lysyl-Glutaminyl-Phenylalanine [cytosol] | several | - | SLC15A1 or SLC15A2 | - Closed in the default model.
MAR10860: Transport of LysGluGlu, Extracellular | H+ [extracellular] + Lysyl-Glutamyl-Glutamate [extracellular] → H+ [cytosol] + Lysyl-Glutamyl-Glutamate [cytosol] | several | - | SLC15A1 or SLC15A2 | - Closed in the default model.
MAR10861: Transport of LysLysLys, Extracellular | H+ [extracellular] + Lysyl-Lysyl-Lysine [extracellular] → H+ [cytosol] + Lysyl-Lysyl-Lysine [cytosol] | several | - | SLC15A1 or SLC15A2 | - Closed in the default model.
MAR10862: Transport of LysPheIle, Extracellular | H+ [extracellular] + Lysyl-Phenylalanyl-Isoleucine [extracellular] → H+ [cytosol] + Lysyl-Phenylalanyl-Isoleucine [cytosol] | several | - | SLC15A1 or SLC15A2 | - Closed in the default model.